Cardiolipin Biosynthesis CL(i-13:0/i-17:0/a-17:0/a-13:0) (SMP0058561, PW059486)

Organism: Homo sapiens
Category: Disease

Description:
Cardiolipin (CL) is an important component of the inner mitochondrial membrane where it constitutes about 20% of the total lipid composition. It is essential for the optimal function of numerous enzymes that are involved in mitochondrial energy metabolism. (Wikipedia) Cardiolipin biosynthesis occurs mainly in the mitochondria, but there also exists an alternative synthesis route for CDP-diacylglycerol that takes place in the endoplasmic reticulum. This second route may supplement this pathway. All membrane-localized enzymes are coloured dark green in the image. First, dihydroxyacetone phosphate (or glycerone phosphate) from glycolysis is used by the cytosolic enzyme glycerol-3-phosphate dehydrogenase [NAD(+)] to synthesize sn-glycerol 3-phosphate. Second, the mitochondrial outer membrane enzyme glycerol-3-phosphate acyltransferase esterifies an acyl-group to the sn-1 position of sn-glycerol 3-phosphate to form 1-acyl-sn-glycerol 3-phosphate (lysophosphatidic acid or LPA). Third, the enzyme 1-acyl-sn-glycerol-3-phosphate acyltransferase converts LPA into phosphatidic acid (PA or 1,2-diacyl-sn-glycerol 3-phosphate) by esterifying an acyl-group to the sn-2 position of the glycerol backbone. PA is then transferred to the inner mitochondrial membrane to continue cardiolipin synthesis. Fourth, magnesium-dependent phosphatidate cytidylyltransferase catalyzes the conversion of PA into CDP-diacylglycerol. Fifth, CDP-diacylglycerol--glycerol-3-phosphate 3-phosphatidyltransferase synthesizes phosphatidylglycerophosphate (PGP). Sixth, phosphatidylglycerophosphatase and protein-tyrosine phosphatase dephosphorylates PGP to form phosphatidylglycerol (PG). Last, cardiolipin synthase catalyzes the synthesis of cardiolipin by transferring a phosphatidyl group from a second CDP-diacylglycerol to PG. It requires a divalent metal cation cofactor. Newly synthesized cardiolipins undergo remodeling, a process carried out by the enzyme tafazzin. A mutated tafazzin gene disrupts this post-synthetic remodeling and causes Barth syndrome (BTHS), an X-linked human disease (PMID: 16973164). BTHS patients seem to lack acyl specificity and consequently, many potential cardiolipin species can exist (PMID: 16226238).

Reactions and transport:
1. NADH + Dihydroxyacetone phosphate + Hydrogen Ion => NAD + Glycerol 3-phosphate; catalyst: Glycerol-3-phosphate dehydrogenase [NAD(+)], cytoplasmic (GPD1)
2. Isotridecanoyl-CoA + Glycerol 3-phosphate => Coenzyme A + LPA(i-13:0/0:0); catalyst: Glycerol-3-phosphate acyltransferase 1, mitochondrial (GPAM)
3. LPA(i-13:0/0:0) + Isoheptadecanoyl-CoA => Coenzyme A + PA(i-13:0/i-17:0); catalyst: 1-acyl-sn-glycerol-3-phosphate acyltransferase epsilon (AGPAT5)
4. Cytidine triphosphate + PA(i-13:0/i-17:0) => CDP-DG(i-13:0/i-17:0) + Pyrophosphate; catalyst: Phosphatidate cytidylyltransferase 2 (CDS2); EC 2.7.7.41
5. CDP-DG(i-13:0/i-17:0) + Glycerol 3-phosphate => Cytidine monophosphate + PGP(i-13:0/i-17:0); catalyst: CDP-diacylglycerol--glycerol-3-phosphate 3-phosphatidyltransferase, mitochondrial (PGS1); EC 2.7.8.5
6. Water + PGP(i-13:0/i-17:0) => PG(i-13:0/i-17:0) + Phosphate; catalyst: Phosphatidylglycerophosphatase and protein-tyrosine phosphatase 1 (PTPMT1)
7. PG(i-13:0/i-17:0) + CDP-DG(a-17:0/a-13:0) => Cytidine monophosphate + CL(i-13:0/i-17:0/a-17:0/a-13:0); catalyst: Cardiolipin synthase (CRLS1)

Linked pathways:
Glycolysis via Dihydroxyacetone phosphate

Proteins:
Phosphatidate cytidylyltransferase 2 (CDS2, O95674); Cardiolipin synthase (CRLS1, Q9UJA2); CDP-diacylglycerol--glycerol-3-phosphate 3-phosphatidyltransferase, mitochondrial (PGS1, Q32NB8); Glycerol-3-phosphate acyltransferase 1, mitochondrial (GPAM, Q9HCL2); Glycerol-3-phosphate dehydrogenase [NAD(+)], cytoplasmic (GPD1, P21695); Phosphatidylglycerophosphatase and protein-tyrosine phosphatase 1 (PTPMT1, Q8WUK0); 1-acyl-sn-glycerol-3-phosphate acyltransferase epsilon (AGPAT5, Q9NUQ2)

Metabolites:
CDP-DG(a-17:0/a-13:0); CDP-DG(i-13:0/i-17:0); CL(i-13:0/i-17:0/a-17:0/a-13:0); Coenzyme A; Cytidine monophosphate; Cytidine triphosphate; Dihydroxyacetone phosphate; Glycerol 3-phosphate; Hydrogen Ion; Isoheptadecanoyl-CoA; Isotridecanoyl-CoA; LPA(i-13:0/0:0); NAD; NADH; PA(i-13:0/i-17:0); PG(i-13:0/i-17:0); PGP(i-13:0/i-17:0); Phosphate; Pyrophosphate; Water

References:
PMID 16678169, PMID 21173190, PMID 22409430, PMID 18238778, PMID 16460752, PMID 24549054, PMID 7772607, PMID 14702039, PMID 17974005